One subsystem of Lactobacillus taiwanensis strain 601b (Tjmoutinho/Lactobacillus), a genome-scale metabolic model of Lactobacillus taiwanensis: 17 reactions and 28 genes.
The model file names no subsystems; reactions are grouped by the subsystem or pathway that their identifiers have in BiGG, VMH, KEGG or MetaCyc, so a group may be only a fragment of its pathway.

reaction | equation | compartment | EC | gene rule | PMID
ATP:oxaloacetate carboxy-lyase (transphosphorylating;phosphoenolpyruvate-forming) | ATP + Oxaloacetate -> ADP + CO2 + Phosphoenolpyruvate | cytosol | 4.1.1.49 | 508451_._9_._peg_._1662 | -
ITP:oxaloacetate carboxy-lyase (adding ITP; phosphoenolpyruvate-forming) | Oxaloacetate + ITP <-> CO2 + Phosphoenolpyruvate + IDP | cytosol | 4.1.1.32 | 508451_._9_._peg_._1292 | -
ATP:pyruvate 2-O-phosphotransferase | ATP + Pyruvate <-> ADP + Phosphoenolpyruvate + H+ | cytosol | 2.7.1.40 | 508451_._9_._peg_._1832 | -
2-phospho-D-glycerate hydro-lyase (phosphoenolpyruvate-forming) | 2-Phospho-D-glycerate <-> H2O + Phosphoenolpyruvate | cytosol | 4.2.1.11 | 508451_._9_._peg_._1319 or 508451_._9_._peg_._1543 or 508451_._9_._peg_._603 | -
Salicin 6-phosphate glucohydrolase | H2O + Salicin-6P -> beta-D-Glucose 6-phosphate + Saligenin | cytosol | 3.2.1.86 | (508451_._9_._peg_._1008 or 508451_._9_._peg_._1609 or 508451_._9_._peg_._1615 or 508451_._9_._peg_._1620 or 508451_._9_._peg_._1799 or 508451_._9_._peg_._1800 or 508451_._9_._peg_._1801) or (508451_._9_._peg_._1008 or 508451_._9_._peg_._1609 or 508451_._9_._peg_._1615 or 508451_._9_._peg_._1620 or 508451_._9_._peg_._1799 or 508451_._9_._peg_._1800 or 508451_._9_._peg_._1801) | -
beta-D-Glucose 6-phosphate ketol-isomerase | beta-D-Glucose 6-phosphate <-> D-fructose-6-phosphate | cytosol | 5.3.1.9 | 508451_._9_._peg_._1213 | -
alpha-D-Glucose 6-phosphate ketol-isomerase | D-glucose-6-phosphate <-> beta-D-Glucose 6-phosphate | cytosol | 5.1.3.15, 5.3.1.9 | 508451_._9_._peg_._1213 | -
D-Glyceraldehyde-3-phosphate:NAD+ oxidoreductase(phosphorylating) | NAD + Phosphate + Glyceraldehyde3-phosphate <-> NADH + H+ + 1,3-Bisphospho-D-glycerate | cytosol | 1.2.1.12, 1.2.1.59 | 508451_._9_._peg_._1322 | -
ATP:3-phospho-D-glycerate 1-phosphotransferase | ATP + 3-Phosphoglycerate <-> ADP + 1,3-Bisphospho-D-glycerate | cytosol | 2.7.2.3 | 508451_._9_._peg_._1321 | -
GTP:oxaloacetate carboxy-lyase (adding GTP;phosphoenolpyruvate-forming) | Oxaloacetate + GTP -> CO2 + GDP + Phosphoenolpyruvate | cytosol | 4.1.1.32 | 508451_._9_._peg_._1292 | -
(S)-Lactate:NAD+ oxidoreductase | NAD + L-Lactate <-> NADH + Pyruvate + H+ | cytosol | 1.1.1.27 | (508451_._9_._peg_._1443 or 508451_._9_._peg_._448 or 508451_._9_._peg_._614 or 508451_._9_._peg_._840) or (508451_._9_._peg_._1443 or 508451_._9_._peg_._448 or 508451_._9_._peg_._614 or 508451_._9_._peg_._840) | -
D-glyceraldehyde-3-phosphate aldose-ketose-isomerase | Glyceraldehyde3-phosphate <-> Glycerone-phosphate | cytosol | 5.3.1.1 | 508451_._9_._peg_._1320 | -
Arbutin 6-phosphate glucohydrolase | H2O + Arbutin-6P -> Quinol + beta-D-Glucose 6-phosphate | cytosol | 3.2.1.86 | (508451_._9_._peg_._1008 or 508451_._9_._peg_._1609 or 508451_._9_._peg_._1615 or 508451_._9_._peg_._1620 or 508451_._9_._peg_._1799 or 508451_._9_._peg_._1800 or 508451_._9_._peg_._1801) or (508451_._9_._peg_._1008 or 508451_._9_._peg_._1609 or 508451_._9_._peg_._1615 or 508451_._9_._peg_._1620 or 508451_._9_._peg_._1799 or 508451_._9_._peg_._1800 or 508451_._9_._peg_._1801) | -
2-Phospho-D-glycerate 2,3-phosphomutase | 2-Phospho-D-glycerate <-> 3-Phosphoglycerate | cytosol | 5.4.2.1, 5.4.2.11, 5.4.2.12 | 508451_._9_._peg_._1645 or 508451_._9_._peg_._716 | -
Ethanol:NAD+ oxidoreductase | NAD + Ethanol <-> NADH + H+ + Acetaldehyde | cytosol | 1.1.1.1, 1.1.1.71 | (508451_._9_._peg_._1886 or 508451_._9_._peg_._1916 or 508451_._9_._peg_._863) or (508451_._9_._peg_._1886 or 508451_._9_._peg_._1916 or 508451_._9_._peg_._863) | -
alpha-D-Glucose 1-phosphate 1,6-phosphomutase | Glucose-1-phosphate <-> D-glucose-6-phosphate | cytosol | 5.4.2.2, 5.4.2.5 | 508451_._9_._peg_._1588 | -
D-glucose 1-epimerase | D-Glucose <-> beta-D-Glucose | cytosol | 5.1.3.3 | 508451_._9_._peg_._1333 | -

Genes: 508451_._9_._peg_._1662, 508451_._9_._peg_._1292, 508451_._9_._peg_._1832, 508451_._9_._peg_._1008, 508451_._9_._peg_._1609, 508451_._9_._peg_._1615, 508451_._9_._peg_._1620, 508451_._9_._peg_._1799, 508451_._9_._peg_._1800, 508451_._9_._peg_._1801, 508451_._9_._peg_._1322, 508451_._9_._peg_._1213, 508451_._9_._peg_._1443, 508451_._9_._peg_._448, 508451_._9_._peg_._614, 508451_._9_._peg_._840, 508451_._9_._peg_._1320, 508451_._9_._peg_._1321, 508451_._9_._peg_._1645, 508451_._9_._peg_._716, 508451_._9_._peg_._1886, 508451_._9_._peg_._1916, 508451_._9_._peg_._863, 508451_._9_._peg_._1319, 508451_._9_._peg_._1543, 508451_._9_._peg_._603, 508451_._9_._peg_._1588, 508451_._9_._peg_._1333

Subsystem: Glycolysis / Gluconeogenesis